One subsystem of AGORA2 Escherichia coli KTE128, a genome-scale metabolic model of Escherichia coli KTE128, version 2.01: 1155 reactions (part 5 of 6).

reaction | equation | compartment | EC | gene rule | PMID
D-Mannitol diffusion extracellular to periplasm | D-Mannitol [extracellular space] <=> D-Mannitol [periplasm] | several | - | - | -
mannitol transport via PEP:Pyr PTS, periplasmatic | D-Mannitol [periplasm] + Phosphoenolpyruvate [cytosol] => D-Mannitol 1-phosphate [cytosol] + Pyruvate [cytosol] | several | - | - | -
3-(n-Morpholino)Propanesulfonic Acid diffusion extracellular to periplasm | 3-(n-Morpholino)Propanesulfonic Acid [extracellular space] <=> 3-(n-Morpholino)Propanesulfonic Acid [periplasm] | several | - | - | -
MOPS transport via ABC system, periplasmatic | ATP [cytosol] + H2O [cytosol] + 3-(n-Morpholino)Propanesulfonic Acid [periplasm] => ADP [cytosol] + H+ [cytosol] + 3-(n-Morpholino)Propanesulfonic Acid [cytosol] + phosphate [cytosol] | several | - | - | -
Menaquinone 7 secretion, periplasmatic | Menaquinone 7 [cytosol] => Menaquinone 7 [periplasm] | several | - | - | -
Menaquinone 7 diffusion extracellular to periplasm | Menaquinone 7 [extracellular space] <=> Menaquinone 7 [periplasm] | several | - | - | -
Morphine 3-Glucuronide diffusion extracellular to periplasm | Morphine 3-Glucuronide [extracellular space] <=> Morphine 3-Glucuronide [periplasm] | several | - | - | -
Glucuronate transport in via proton symport Morphine 3-Glucuronide, periplasmatic | H+ [periplasm] + Morphine 3-Glucuronide [periplasm] => H+ [cytosol] + Morphine 3-Glucuronide [cytosol] | several | - | - | -
Morphine 6-Glucuronide diffusion extracellular to periplasm | Morphine 6-Glucuronide [extracellular space] <=> Morphine 6-Glucuronide [periplasm] | several | - | - | -
Glucuronate transport in via proton symport Morphine 6-Glucuronide, periplasmatic | H+ [periplasm] + Morphine 6-Glucuronide [periplasm] => H+ [cytosol] + Morphine 6-Glucuronide [cytosol] | several | - | - | -
beta-glucuronidase reaction product export Morphine, periplasmatic | Morphine [cytosol] => Morphine [periplasm] | several | - | - | -
Morphine diffusion extracellular to periplasm | Morphine [extracellular space] <=> Morphine [periplasm] | several | - | - | -
methanesulfonate diffusion extracellular to periplasm | methanesulfonate [extracellular space] <=> methanesulfonate [periplasm] | several | - | - | -
methanesulfonate transport via ABC system (periplasm), periplasmatic | ATP [cytosol] + H2O [cytosol] + methanesulfonate [periplasm] => ADP [cytosol] + H+ [cytosol] + methanesulfonate [cytosol] + phosphate [cytosol] | several | - | - | -
Transport of Thf, Extracellular , periplasmatic | 5-Methyltetrahydrofolate [cytosol] => 5-Methyltetrahydrofolate [periplasm] | several | - | - | -
Metronidazole Beta-D-Glucuronide diffusion extracellular to periplasm | Metronidazole Beta-D-Glucuronide [extracellular space] <=> Metronidazole Beta-D-Glucuronide [periplasm] | several | - | - | -
Glucuronate transport in via proton symport Metronidazole Beta-D-Glucuronide, periplasmatic | H+ [periplasm] + Metronidazole Beta-D-Glucuronide [periplasm] => H+ [cytosol] + Metronidazole Beta-D-Glucuronide [cytosol] | several | - | - | -
beta-glucuronidase reaction product export Metronidazole, periplasmatic | Metronidazole [cytosol] => Metronidazole [periplasm] | several | - | - | -
Metronidazole diffusion extracellular to periplasm | Metronidazole [extracellular space] <=> Metronidazole [periplasm] | several | - | - | -
Sodium diffusion extracellular to periplasm | Sodium [extracellular space] <=> Sodium [periplasm] | several | - | - | -
Nicotinic acid transport by proton symport reversible, periplasmatic | H+ [cytosol] + Nicotinate [cytosol] <=> H+ [periplasm] + Nicotinate [periplasm] | several | - | - | -
Nicotinate diffusion extracellular to periplasm | Nicotinate [extracellular space] <=> Nicotinate [periplasm] | several | - | - | -
Sodium Proton Antiporter (H:Na Is 1:1), periplasmatic | H+ [periplasm] + Sodium [cytosol] <=> H+ [cytosol] + Sodium [periplasm] | several | - | - | -
Nicotinamide transport by proton symport reversible, periplasmatic | H+ [cytosol] + Nicotinamide [cytosol] <=> H+ [periplasm] + Nicotinamide [periplasm] | several | - | - | -
Nicotinamide diffusion extracellular to periplasm | Nicotinamide [extracellular space] <=> Nicotinamide [periplasm] | several | - | - | -
Nitrosochloramphenicol diffusion extracellular to periplasm | Nitrosochloramphenicol [extracellular space] <=> Nitrosochloramphenicol [periplasm] | several | - | - | -
Transport of Ammonium ion, periplasmatic | Ammonium [periplasm] <=> Ammonium [cytosol] | several | - | - | -
Ammonium diffusion extracellular to periplasm | Ammonium [extracellular space] <=> Ammonium [periplasm] | several | - | - | -
NMN diffusion extracellular to periplasm | NMN [extracellular space] <=> NMN [periplasm] | several | - | - | -
NMN permease, periplasmatic | NMN [periplasm] => NMN [cytosol] | several | - | - | -
Nitrite diffusion extracellular to periplasm | Nitrite [extracellular space] <=> Nitrite [periplasm] | several | - | - | -
nitrite transport in via proton symport, irreversible, periplasmatic | H+ [periplasm] + Nitrite [periplasm] => H+ [cytosol] + Nitrite [cytosol] | several | - | - | -
nitrate transport in via nitrite antiport, periplasmatic | Nitrite [cytosol] + Nitrate [periplasm] => Nitrite [periplasm] + Nitrate [cytosol] | several | - | - | -
Nitrate diffusion extracellular to periplasm | Nitrate [extracellular space] <=> Nitrate [periplasm] | several | - | - | -
nitrate transport via ABC system, periplasmatic | ATP [cytosol] + H2O [cytosol] + Nitrate [periplasm] => ADP [cytosol] + H+ [cytosol] + Nitrate [cytosol] + phosphate [cytosol] | several | 3.6.3.26 | - | -
nitrate transport in via proton symport, periplasmatic | H+ [periplasm] + Nitrate [periplasm] => H+ [cytosol] + Nitrate [cytosol] | several | - | - | -
Nisoldipine (M5) Glucuronide diffusion extracellular to periplasm | Nisoldipine (M5) Glucuronide [extracellular space] <=> Nisoldipine (M5) Glucuronide [periplasm] | several | - | - | -
Glucuronate transport in via proton symport Nisoldipine (M5) Glucuronide, periplasmatic | H+ [periplasm] + Nisoldipine (M5) Glucuronide [periplasm] => H+ [cytosol] + Nisoldipine (M5) Glucuronide [cytosol] | several | - | - | -
beta-glucuronidase reaction product export Nisoldipine (M5), periplasmatic | Nisoldipine (M5) [cytosol] => Nisoldipine (M5) [periplasm] | several | - | - | -
Nisoldipine (M5) diffusion extracellular to periplasm | Nisoldipine (M5) [extracellular space] <=> Nisoldipine (M5) [periplasm] | several | - | - | -
Norverapamil Glucuronide diffusion extracellular to periplasm | Norverapamil Glucuronide [extracellular space] <=> Norverapamil Glucuronide [periplasm] | several | - | - | -
Glucuronate transport in via proton symport Norverapamil Glucuronide, periplasmatic | H+ [periplasm] + Norverapamil Glucuronide [periplasm] => H+ [cytosol] + Norverapamil Glucuronide [cytosol] | several | - | - | -
Norverapamil diffusion extracellular to periplasm | Norverapamil [extracellular space] <=> Norverapamil [periplasm] | several | - | - | -
Nitrazepam, Benzalin, Neozepam diffusion extracellular to periplasm | Nitrazepam, Benzalin, Neozepam [extracellular space] <=> Nitrazepam, Benzalin, Neozepam [periplasm] | several | - | - | -
N-Hydroxylated Phenacetin Glucuronide diffusion extracellular to periplasm | N-Hydroxylated Phenacetin Glucuronide [extracellular space] <=> N-Hydroxylated Phenacetin Glucuronide [periplasm] | several | - | - | -
Glucuronate transport in via proton symport N-Hydroxylated Phenacetin Glucuronide, periplasmatic | N-Hydroxylated Phenacetin Glucuronide [periplasm] + H+ [periplasm] => N-Hydroxylated Phenacetin Glucuronide [cytosol] + H+ [cytosol] | several | - | - | -
beta-glucuronidase reaction product export N-Hydroxylated Phenacetin, periplasmatic | N-Hydroxylated Phenacetin [cytosol] => N-Hydroxylated Phenacetin [periplasm] | several | - | - | -
N-Hydroxylated Phenacetin diffusion extracellular to periplasm | N-Hydroxylated Phenacetin [extracellular space] <=> N-Hydroxylated Phenacetin [periplasm] | several | - | - | -
O2 transport in via diffusion, periplasmatic | O2 [periplasm] => O2 [cytosol] | several | - | - | -
O2 diffusion extracellular to periplasm | O2 [extracellular space] <=> O2 [periplasm] | several | - | - | -
octadecanoate (n-C18:0) diffusion extracellular to periplasm | octadecanoate (n-C18:0) [extracellular space] <=> octadecanoate (n-C18:0) [periplasm] | several | - | - | -
Octadecanoate transport via proton symport, periplasmatic | H+ [periplasm] + octadecanoate (n-C18:0) [periplasm] => H+ [cytosol] + octadecanoate (n-C18:0) [cytosol] | several | - | - | -
O-Desmethylepigalantamine Glucuronide diffusion extracellular to periplasm | O-Desmethylepigalantamine Glucuronide [extracellular space] <=> O-Desmethylepigalantamine Glucuronide [periplasm] | several | - | - | -
Glucuronate transport in via proton symport O-Desmethylepigalantamine Glucuronide, periplasmatic | H+ [periplasm] + O-Desmethylepigalantamine Glucuronide [periplasm] => H+ [cytosol] + O-Desmethylepigalantamine Glucuronide [cytosol] | several | - | - | -
beta-glucuronidase reaction product export O-Desmethylepigalantamine, periplasmatic | O-Desmethylepigalantamine [cytosol] => O-Desmethylepigalantamine [periplasm] | several | - | - | -
O-Desmethylepigalantamine diffusion extracellular to periplasm | O-Desmethylepigalantamine [extracellular space] <=> O-Desmethylepigalantamine [periplasm] | several | - | - | -
O-Desmethylgalantamine Glucuronide diffusion extracellular to periplasm | O-Desmethylgalantamine Glucuronide [extracellular space] <=> O-Desmethylgalantamine Glucuronide [periplasm] | several | - | - | -
Glucuronate transport in via proton symport O-Desmethylgalantamine Glucuronide, periplasmatic | H+ [periplasm] + O-Desmethylgalantamine Glucuronide [periplasm] => H+ [cytosol] + O-Desmethylgalantamine Glucuronide [cytosol] | several | - | - | -
beta-glucuronidase reaction product export O-Desmethylgalantamine, periplasmatic | O-Desmethylgalantamine [cytosol] => O-Desmethylgalantamine [periplasm] | several | - | - | -
O-Desmethylgalantamine diffusion extracellular to periplasm | O-Desmethylgalantamine [extracellular space] <=> O-Desmethylgalantamine [periplasm] | several | - | - | -
Etravarine Monohydroxylated Glucuronide (M7) diffusion extracellular to periplasm | Etravarine Monohydroxylated Glucuronide (M7) [extracellular space] <=> Etravarine Monohydroxylated Glucuronide (M7) [periplasm] | several | - | - | -
Glucuronate transport in via proton symport Etravarine Monohydroxylated Glucuronide (M7), periplasmatic | H+ [periplasm] + Etravarine Monohydroxylated Glucuronide (M7) [periplasm] => H+ [cytosol] + Etravarine Monohydroxylated Glucuronide (M7) [cytosol] | several | - | - | -
beta-glucuronidase reaction product export Etravarine Monohydroxylated (M1  M2  M3), periplasmatic | Etravarine Monohydroxylated (M1, M2, M3) [cytosol] => Etravarine Monohydroxylated (M1, M2, M3) [periplasm] | several | - | - | -
Etravarine Monohydroxylated (M1, M2, M3) diffusion extracellular to periplasm | Etravarine Monohydroxylated (M1, M2, M3) [extracellular space] <=> Etravarine Monohydroxylated (M1, M2, M3) [periplasm] | several | - | - | -
Phenobarbital O-Glucuronide diffusion extracellular to periplasm | Phenobarbital O-Glucuronide [extracellular space] <=> Phenobarbital O-Glucuronide [periplasm] | several | - | - | -
Glucuronate transport in via proton symport Phenobarbital O-Glucuronide, periplasmatic | H+ [periplasm] + Phenobarbital O-Glucuronide [periplasm] => H+ [cytosol] + Phenobarbital O-Glucuronide [cytosol] | several | - | - | -
beta-glucuronidase reaction product export P-Hydroxyphenobarbital, periplasmatic | P-Hydroxyphenobarbital [cytosol] => P-Hydroxyphenobarbital [periplasm] | several | - | - | -
P-Hydroxyphenobarbital diffusion extracellular to periplasm | P-Hydroxyphenobarbital [extracellular space] <=> P-Hydroxyphenobarbital [periplasm] | several | - | - | -
Oxalate secretion by diffusion, periplasmatic | oxalate(2-) [cytosol] => oxalate(2-) [periplasm] | several | - | - | -
oxalate(2-) diffusion extracellular to periplasm | oxalate(2-) [extracellular space] <=> oxalate(2-) [periplasm] | several | - | - | -
phenylacetate diffusion extracellular to periplasm | phenylacetate [extracellular space] <=> phenylacetate [periplasm] | several | - | - | -
phenylacetate transport in via proton symporter, periplasmatic | H+ [periplasm] + phenylacetate [periplasm] <=> H+ [cytosol] + phenylacetate [cytosol] | several | - | - | -
Lead diffusion extracellular to periplasm | Lead [extracellular space] <=> Lead [periplasm] | several | - | - | -
Lead (Pb+2) ABC transporter, periplasmatic | ATP [cytosol] + H2O [cytosol] + Lead [cytosol] => ADP [cytosol] + H+ [cytosol] + Lead [periplasm] + phosphate [cytosol] | several | - | - | -
p-Cresol diffusion extracellular to periplasm | p-Cresol [extracellular space] <=> p-Cresol [periplasm] | several | - | - | -
p-cresol transport via proton symport, periplasmatic | H+ [periplasm] + p-Cresol [periplasm] <=> H+ [cytosol] + p-Cresol [cytosol] | several | - | - | -
Protoheme diffusion extracellular to periplasm | Protoheme [extracellular space] <=> Protoheme [periplasm] | several | - | - | -
Heme transport via ABC system, periplasmatic | ATP [cytosol] + H2O [cytosol] + Protoheme [periplasm] => ADP [cytosol] + H+ [cytosol] + Protoheme [cytosol] + phosphate [cytosol] | several | - | - | -
L-phenylalanine diffusion extracellular to periplasm | L-phenylalanine [extracellular space] <=> L-phenylalanine [periplasm] | several | - | - | -
L-phenylalanine transport via proton symport, periplasmatic | H+ [periplasm] + L-phenylalanine [periplasm] => H+ [cytosol] + L-phenylalanine [cytosol] | several | - | - | -
Transport of L-Phenylalanine  via Diffusion, periplasmatic | L-phenylalanine [periplasm] <=> L-phenylalanine [cytosol] | several | - | - | -
3-(3-Hydroxyphenyl)Propionate Glucuronide diffusion extracellular to periplasm | 3-(3-Hydroxyphenyl)Propionate Glucuronide [extracellular space] <=> 3-(3-Hydroxyphenyl)Propionate Glucuronide [periplasm] | several | - | - | -
Glucuronate transport in via proton symport 3-(3-Hydroxyphenyl)Propionate Glucuronide, periplasmatic | H+ [periplasm] + 3-(3-Hydroxyphenyl)Propionate Glucuronide [periplasm] => H+ [cytosol] + 3-(3-Hydroxyphenyl)Propionate Glucuronide [cytosol] | several | - | - | -
beta-glucuronidase reaction product export 3-(3-hydroxyphenyl)propionate, periplasmatic | p-hydroxyphenylpropionic acid [cytosol] => p-hydroxyphenylpropionic acid [periplasm] | several | - | - | -
p-hydroxyphenylpropionic acid diffusion extracellular to periplasm | p-hydroxyphenylpropionic acid [extracellular space] <=> p-hydroxyphenylpropionic acid [periplasm] | several | - | - | -
Phenacetin Glucuronide diffusion extracellular to periplasm | Phenacetin Glucuronide [extracellular space] <=> Phenacetin Glucuronide [periplasm] | several | - | - | -
Glucuronate transport in via proton symport Phenacetin Glucuronide, periplasmatic | H+ [periplasm] + Phenacetin Glucuronide [periplasm] => H+ [cytosol] + Phenacetin Glucuronide [cytosol] | several | - | - | -
Pimelate diffusion extracellular to periplasm | Pimelate [extracellular space] <=> Pimelate [periplasm] | several | - | - | -
pimelate transport via diffusion, reversible, periplasmatic | Pimelate [periplasm] <=> Pimelate [cytosol] | several | - | - | -
phosphate transport via ABC system, periplasmatic | ATP [cytosol] + H2O [cytosol] + phosphate [periplasm] => ADP [cytosol] + H+ [cytosol] + 2 phosphate [cytosol] | several | - | - | -
PIt6b irreversible, periplasmatic | H+ [periplasm] + phosphate [periplasm] => H+ [cytosol] + phosphate [cytosol] | several | - | - | -
PIt7ir, periplasmatic | 3 Sodium [periplasm] + phosphate [periplasm] => 3 Sodium [cytosol] + phosphate [cytosol] | several | - | - | -
hydrogenphosphate diffusion extracellular to periplasm | phosphate [extracellular space] <=> phosphate [periplasm] | several | - | - | -
(R)-Pantothenate diffusion extracellular to periplasm | (R)-Pantothenate [extracellular space] <=> (R)-Pantothenate [periplasm] | several | - | - | -
Pantothenate sodium symporter, periplasmatic | Sodium [periplasm] + (R)-Pantothenate [periplasm] => Sodium [cytosol] + (R)-Pantothenate [cytosol] | several | - | - | -
Propionate transport via proton symport reversible, periplasmatic | H+ [cytosol] + Propionate [cytosol] <=> H+ [periplasm] + Propionate [periplasm] | several | - | - | -
propionate diffusion extracellular to periplasm | Propionate [extracellular space] <=> Propionate [periplasm] | several | - | - | -
Diphosphate exporter, periplasmatic | Diphosphate [cytosol] => Diphosphate [periplasm] | several | - | - | -
Diphosphate diffusion extracellular to periplasm | Diphosphate [extracellular space] <=> Diphosphate [periplasm] | several | - | - | -
Phenylpropanoate diffusion extracellular to periplasm | Phenylpropanoate [extracellular space] <=> Phenylpropanoate [periplasm] | several | - | - | -
3-phenylpropionate transport via proton symport, reversible, periplasmatic | H+ [periplasm] + Phenylpropanoate [periplasm] <=> H+ [cytosol] + Phenylpropanoate [cytosol] | several | - | - | -
Probenecid Acyl Beta-D-Glucuronide diffusion extracellular to periplasm | Probenecid Acyl Beta-D-Glucuronide [extracellular space] <=> Probenecid Acyl Beta-D-Glucuronide [periplasm] | several | - | - | -
Glucuronate transport in via proton symport Probenecid Acyl Beta-D-Glucuronide, periplasmatic | H+ [periplasm] + Probenecid Acyl Beta-D-Glucuronide [periplasm] => H+ [cytosol] + Probenecid Acyl Beta-D-Glucuronide [cytosol] | several | - | - | -
beta-glucuronidase reaction product export Probenecid, periplasmatic | Probenecid [cytosol] => Probenecid [periplasm] | several | - | - | -
Probenecid diffusion extracellular to periplasm | Probenecid [extracellular space] <=> Probenecid [periplasm] | several | - | - | -
Prontosil Glucuronide diffusion extracellular to periplasm | Prontosil Glucuronide [extracellular space] <=> Prontosil Glucuronide [periplasm] | several | - | - | -
Glucuronate transport in via proton symport Prontosil Glucuronide, periplasmatic | H+ [periplasm] + Prontosil Glucuronide [periplasm] => H+ [cytosol] + Prontosil Glucuronide [cytosol] | several | - | - | -
beta-glucuronidase reaction product export Prontosil, periplasmatic | Prontosil [cytosol] => Prontosil [periplasm] | several | - | - | -
Prontosil diffusion extracellular to periplasm | Prontosil [extracellular space] <=> Prontosil [periplasm] | several | - | - | -
Propranolol Glucuronide diffusion extracellular to periplasm | Propranolol Glucuronide [extracellular space] <=> Propranolol Glucuronide [periplasm] | several | - | - | -
Glucuronate transport in via proton symport Propranolol Glucuronide, periplasmatic | H+ [periplasm] + Propranolol Glucuronide [periplasm] => H+ [cytosol] + Propranolol Glucuronide [cytosol] | several | - | - | -
beta-glucuronidase reaction product export Propranolol, periplasmatic | Propranolol [cytosol] => Propranolol [periplasm] | several | - | - | -
Propranolol diffusion extracellular to periplasm | Propranolol [extracellular space] <=> Propranolol [periplasm] | several | - | - | -
L-proline diffusion extracellular to periplasm | L-proline [extracellular space] <=> L-proline [periplasm] | several | - | - | -
Transport of Proline via Pat4, periplasmatic | L-proline [periplasm] <=> L-proline [cytosol] | several | - | - | -
L-proline transport via ABC system, periplasmatic | ATP [cytosol] + H2O [cytosol] + L-proline [periplasm] => ADP [cytosol] + H+ [cytosol] + phosphate [cytosol] + L-proline [cytosol] | several | - | - | -
L proline transport in via proton symport, periplasmatic | H+ [periplasm] + L-proline [periplasm] => H+ [cytosol] + L-proline [cytosol] | several | - | - | -
Na+/Proline-L Symporter, periplasmatic | Sodium [periplasm] + L-proline [periplasm] => Sodium [cytosol] + L-proline [cytosol] | several | - | - | -
Paroxetine Mii Glucuronide diffusion extracellular to periplasm | Paroxetine Mii Glucuronide [extracellular space] <=> Paroxetine Mii Glucuronide [periplasm] | several | - | - | -
Glucuronate transport in via proton symport Paroxetine Mii Glucuronide, periplasmatic | H+ [periplasm] + Paroxetine Mii Glucuronide [periplasm] => H+ [cytosol] + Paroxetine Mii Glucuronide [cytosol] | several | - | - | -
beta-glucuronidase reaction product export Paroxetine Mii, periplasmatic | Paroxetine Mii [cytosol] => Paroxetine Mii [periplasm] | several | - | - | -
Paroxetine Mii diffusion extracellular to periplasm | Paroxetine Mii [extracellular space] <=> Paroxetine Mii [periplasm] | several | - | - | -
Paroxetine Mi Glucuronide diffusion extracellular to periplasm | Paroxetine Mi Glucuronide [extracellular space] <=> Paroxetine Mi Glucuronide [periplasm] | several | - | - | -
Glucuronate transport in via proton symport Paroxetine Mi Glucuronide, periplasmatic | H+ [periplasm] + Paroxetine Mi Glucuronide [periplasm] => H+ [cytosol] + Paroxetine Mi Glucuronide [cytosol] | several | - | - | -
beta-glucuronidase reaction product export Paroxetine Mi, periplasmatic | Paroxetine Mi [cytosol] => Paroxetine Mi [periplasm] | several | - | - | -
Paroxetine Mi diffusion extracellular to periplasm | Paroxetine Mi [extracellular space] <=> Paroxetine Mi [periplasm] | several | - | - | -
Putrescine diffusion extracellular to periplasm | Putrescine [extracellular space] <=> Putrescine [periplasm] | several | - | - | -
Putrescine-ABC transport, periplasmatic | ATP [cytosol] + H2O [cytosol] + Putrescine [periplasm] => ADP [cytosol] + H+ [cytosol] + phosphate [cytosol] + Putrescine [cytosol] | several | 3.6.3.31 | - | -
putrescine excretion (cytosol to extracellular), periplasmatic | Putrescine [cytosol] => Putrescine [periplasm] | several | - | - | -
pitavastatin-glucuronide diffusion extracellular to periplasm | pitavastatin-glucuronide [extracellular space] <=> pitavastatin-glucuronide [periplasm] | several | - | - | -
Glucuronate transport in via proton symport pitavastatin-glucuronide, periplasmatic | H+ [periplasm] + pitavastatin-glucuronide [periplasm] => H+ [cytosol] + pitavastatin-glucuronide [cytosol] | several | - | - | -
beta-glucuronidase reaction product export pitavastatin, periplasmatic | pitavastatin [cytosol] => pitavastatin [periplasm] | several | - | - | -
pitavastatin diffusion extracellular to periplasm | pitavastatin [extracellular space] <=> pitavastatin [periplasm] | several | - | - | -
pravastatin glucuronide diffusion extracellular to periplasm | pravastatin glucuronide [extracellular space] <=> pravastatin glucuronide [periplasm] | several | - | - | -
Glucuronate transport in via proton symport pravastatin glucuronide, periplasmatic | H+ [periplasm] + pravastatin glucuronide [periplasm] => H+ [cytosol] + pravastatin glucuronide [cytosol] | several | - | - | -
beta-glucuronidase reaction product export pravastatin, periplasmatic | pravastatin [cytosol] => pravastatin [periplasm] | several | - | - | -
pravastatin diffusion extracellular to periplasm | pravastatin [extracellular space] <=> pravastatin [periplasm] | several | - | - | -
Pyridoxamine diffusion extracellular to periplasm | Pyridoxamine [extracellular space] <=> Pyridoxamine [periplasm] | several | - | - | -
Pyridoxamine transport via ECF transporter, periplasmatic | ATP [cytosol] + H2O [cytosol] + Pyridoxamine [periplasm] => ADP [cytosol] + H+ [cytosol] + phosphate [cytosol] + Pyridoxamine [cytosol] | several | - | - | -
Pyridoxine diffusion extracellular to periplasm | Pyridoxine [extracellular space] <=> Pyridoxine [periplasm] | several | - | - | -
Pyridoxine transport via ECF transporter, periplasmatic | ATP [cytosol] + H2O [cytosol] + Pyridoxine [periplasm] => ADP [cytosol] + H+ [cytosol] + phosphate [cytosol] + Pyridoxine [cytosol] | several | - | - | -
Pyridoxal diffusion extracellular to periplasm | Pyridoxal [extracellular space] <=> Pyridoxal [periplasm] | several | - | - | -
Pyridoxal transport via ECF transporter, periplasmatic | ATP [cytosol] + H2O [cytosol] + Pyridoxal [periplasm] => ADP [cytosol] + H+ [cytosol] + phosphate [cytosol] + Pyridoxal [cytosol] | several | - | - | -
Lactam N-Glucuronide Of R406 diffusion extracellular to periplasm | Lactam N-Glucuronide Of R406 [extracellular space] <=> Lactam N-Glucuronide Of R406 [periplasm] | several | - | - | -
Glucuronate transport in via proton symport Lactam N-Glucuronide Of R406, periplasmatic | H+ [periplasm] + Lactam N-Glucuronide Of R406 [periplasm] => H+ [cytosol] + Lactam N-Glucuronide Of R406 [cytosol] | several | - | - | -
beta-glucuronidase reaction product export R406, periplasmatic | R406 [cytosol] => R406 [periplasm] | several | - | - | -
R406 diffusion extracellular to periplasm | R406 [extracellular space] <=> R406 [periplasm] | several | - | - | -
Glucuronide R529 diffusion extracellular to periplasm | Glucuronide R529 [extracellular space] <=> Glucuronide R529 [periplasm] | several | - | - | -
Glucuronate transport in via proton symport Glucuronide R529, periplasmatic | H+ [periplasm] + Glucuronide R529 [periplasm] => H+ [cytosol] + Glucuronide R529 [cytosol] | several | - | - | -
beta-glucuronidase reaction product export R529, periplasmatic | R529 [cytosol] => R529 [periplasm] | several | - | - | -
R529 diffusion extracellular to periplasm | R529 [extracellular space] <=> R529 [periplasm] | several | - | - | -
R788 (Fostamatinib) diffusion extracellular to periplasm | R788 (Fostamatinib) [extracellular space] <=> R788 (Fostamatinib) [periplasm] | several | - | - | -
regorafenib-N-?î?Ö-glucuronide diffusion extracellular to periplasm | regorafenib-N-ß-glucuronide [extracellular space] <=> regorafenib-N-ß-glucuronide [periplasm] | several | - | - | -
Glucuronate transport in via proton symport regorafenib-glucuronide, periplasmatic | H+ [periplasm] + regorafenib-N-ß-glucuronide [periplasm] => H+ [cytosol] + regorafenib-N-ß-glucuronide [cytosol] | several | - | - | -
beta-glucuronidase reaction product export regorafenib, periplasmatic | Regorafenib [cytosol] => Regorafenib [periplasm] | several | - | - | -
Regorafenib diffusion extracellular to periplasm | Regorafenib [extracellular space] <=> Regorafenib [periplasm] | several | - | - | -
Repaglinide Acyl-Beta-D-Glucuronide diffusion extracellular to periplasm | Repaglinide Acyl-Beta-D-Glucuronide [extracellular space] <=> Repaglinide Acyl-Beta-D-Glucuronide [periplasm] | several | - | - | -
Glucuronate transport in via proton symport Repaglinide Acyl-Beta-D-Glucuronide, periplasmatic | H+ [periplasm] + Repaglinide Acyl-Beta-D-Glucuronide [periplasm] => H+ [cytosol] + Repaglinide Acyl-Beta-D-Glucuronide [cytosol] | several | - | - | -
beta-glucuronidase reaction product export Repaglinide, periplasmatic | Repaglinide [cytosol] => Repaglinide [periplasm] | several | - | - | -
Repaglinide diffusion extracellular to periplasm | Repaglinide [extracellular space] <=> Repaglinide [periplasm] | several | - | - | -
Riboflavin diffusion extracellular to periplasm | Riboflavin [extracellular space] <=> Riboflavin [periplasm] | several | - | - | -
riboflavin transport in via proton symport reversible, periplasmatic | H+ [periplasm] + Riboflavin [periplasm] <=> H+ [cytosol] + Riboflavin [cytosol] | several | - | - | -
D-ribose diffusion extracellular to periplasm | D-ribose [extracellular space] <=> D-ribose [periplasm] | several | - | - | -
D-ribose transport via ABC system, periplasmatic | ATP [cytosol] + H2O [cytosol] + D-ribose [periplasm] => ADP [cytosol] + H+ [cytosol] + phosphate [cytosol] + D-ribose [cytosol] | several | 3.6.3.17 | - | -
D-ribose transport out via ABC system, periplasmatic | ATP [cytosol] + H2O [cytosol] + D-ribose [cytosol] => ADP [cytosol] + H+ [cytosol] + phosphate [cytosol] + D-ribose [periplasm] | several | - | - | -
L-Rhamnose diffusion extracellular to periplasm | L-Rhamnose [extracellular space] <=> L-Rhamnose [periplasm] | several | - | - | -
L-rhamnose transport via proton symport, periplasmatic | H+ [periplasm] + L-Rhamnose [periplasm] <=> H+ [cytosol] + L-Rhamnose [cytosol] | several | - | - | -
SKF 104557 Carbamyl Glucuronide diffusion extracellular to periplasm | SKF 104557 Carbamyl Glucuronide [extracellular space] <=> SKF 104557 Carbamyl Glucuronide [periplasm] | several | - | - | -
Glucuronate transport in via proton symport SKF 104557 Carbamyl Glucuronide, periplasmatic | H+ [periplasm] + SKF 104557 Carbamyl Glucuronide [periplasm] => H+ [cytosol] + SKF 104557 Carbamyl Glucuronide [cytosol] | several | - | - | -
beta-glucuronidase reaction product export SKF 104557  (N-Despropyl Ropinirole), periplasmatic | SKF 104557 (N-Despropyl Ropinirole) [cytosol] => SKF 104557 (N-Despropyl Ropinirole) [periplasm] | several | - | - | -
SKF 104557  (N-Despropyl Ropinirole) diffusion extracellular to periplasm | SKF 104557 (N-Despropyl Ropinirole) [extracellular space] <=> SKF 104557 (N-Despropyl Ropinirole) [periplasm] | several | - | - | -
SKF 96990 Glucuronide diffusion extracellular to periplasm | SKF 96990 Glucuronide [extracellular space] <=> SKF 96990 Glucuronide [periplasm] | several | - | - | -
Glucuronate transport in via proton symport SKF 96990 Glucuronide, periplasmatic | H+ [periplasm] + SKF 96990 Glucuronide [periplasm] => H+ [cytosol] + SKF 96990 Glucuronide [cytosol] | several | - | - | -
beta-glucuronidase reaction product export SKF 96990, periplasmatic | SKF 96990 [cytosol] => SKF 96990 [periplasm] | several | - | - | -
SKF 96990 diffusion extracellular to periplasm | SKF 96990 [extracellular space] <=> SKF 96990 [periplasm] | several | - | - | -
SKF 89124 Glucuronide diffusion extracellular to periplasm | SKF 89124 Glucuronide [extracellular space] <=> SKF 89124 Glucuronide [periplasm] | several | - | - | -
Glucuronate transport in via proton symport SKF 89124 Glucuronide, periplasmatic | H+ [periplasm] + SKF 89124 Glucuronide [periplasm] => H+ [cytosol] + SKF 89124 Glucuronide [cytosol] | several | - | - | -
beta-glucuronidase reaction product export Hydroxy Ropinirole, periplasmatic | Hydroxy Ropinirole [cytosol] => Hydroxy Ropinirole [periplasm] | several | - | - | -
Hydroxy Ropinirole diffusion extracellular to periplasm | Hydroxy Ropinirole [extracellular space] <=> Hydroxy Ropinirole [periplasm] | several | - | - | -
rosuvastatin-glucuronide diffusion extracellular to periplasm | rosuvastatin-glucuronide [extracellular space] <=> rosuvastatin-glucuronide [periplasm] | several | - | - | -
Glucuronate transport in via proton symport rosuvastatin-glucuronide, periplasmatic | H+ [periplasm] + rosuvastatin-glucuronide [periplasm] => H+ [cytosol] + rosuvastatin-glucuronide [cytosol] | several | - | - | -
beta-glucuronidase reaction product export rosuvastatin, periplasmatic | rosuvastatin [cytosol] => rosuvastatin [periplasm] | several | - | - | -
rosuvastatin diffusion extracellular to periplasm | rosuvastatin [extracellular space] <=> rosuvastatin [periplasm] | several | - | - | -
R-6-Hydroxywarfarin Glucuronate diffusion extracellular to periplasm | R-6-Hydroxywarfarin Glucuronate [extracellular space] <=> R-6-Hydroxywarfarin Glucuronate [periplasm] | several | - | - | -
Glucuronate transport in via proton symport R-6-Hydroxywarfarin Glucuronate, periplasmatic | R-6-Hydroxywarfarin Glucuronate [periplasm] + H+ [periplasm] => R-6-Hydroxywarfarin Glucuronate [cytosol] + H+ [cytosol] | several | - | - | -
beta-glucuronidase reaction product export R-6-Hydroxywarfarin, periplasmatic | R-6-Hydroxywarfarin [cytosol] => R-6-Hydroxywarfarin [periplasm] | several | - | - | -
R-6-Hydroxywarfarin diffusion extracellular to periplasm | R-6-Hydroxywarfarin [extracellular space] <=> R-6-Hydroxywarfarin [periplasm] | several | - | - | -
R-7-Hydroxy Warfarin Glucuronate diffusion extracellular to periplasm | R-7-Hydroxy Warfarin Glucuronate [extracellular space] <=> R-7-Hydroxy Warfarin Glucuronate [periplasm] | several | - | - | -
Glucuronate transport in via proton symport R-7-Hydroxy Warfarin Glucuronate, periplasmatic | R-7-Hydroxy Warfarin Glucuronate [periplasm] + H+ [periplasm] => R-7-Hydroxy Warfarin Glucuronate [cytosol] + H+ [cytosol] | several | - | - | -
beta-glucuronidase reaction product export R-7-Hydroxywarfarin, periplasmatic | R-7-Hydroxywarfarin [cytosol] => R-7-Hydroxywarfarin [periplasm] | several | - | - | -
R-7-Hydroxywarfarin diffusion extracellular to periplasm | R-7-Hydroxywarfarin [extracellular space] <=> R-7-Hydroxywarfarin [periplasm] | several | - | - | -
R-8-Hydroxywarfarin Glucuronate diffusion extracellular to periplasm | R-8-Hydroxywarfarin Glucuronate [extracellular space] <=> R-8-Hydroxywarfarin Glucuronate [periplasm] | several | - | - | -
Glucuronate transport in via proton symport R-8-Hydroxywarfarin Glucuronate, periplasmatic | R-8-Hydroxywarfarin Glucuronate [periplasm] + H+ [periplasm] => R-8-Hydroxywarfarin Glucuronate [cytosol] + H+ [cytosol] | several | - | - | -
beta-glucuronidase reaction product export R-8-Hydroxywarfarin, periplasmatic | R-8-Hydroxywarfarin [cytosol] => R-8-Hydroxywarfarin [periplasm] | several | - | - | -
R-8-Hydroxywarfarin diffusion extracellular to periplasm | R-8-Hydroxywarfarin [extracellular space] <=> R-8-Hydroxywarfarin [periplasm] | several | - | - | -
Salicin diffusion extracellular to periplasm | Salicin [extracellular space] <=> Salicin [periplasm] | several | - | - | -
salicin transport via PEP:Pyr PTS, periplasmatic | Phosphoenolpyruvate [cytosol] + Salicin [periplasm] => Pyruvate [cytosol] + Salicin 6-phosphate [cytosol] | several | - | - | -
D-glucitol diffusion extracellular to periplasm | D-glucitol [extracellular space] <=> D-glucitol [periplasm] | several | - | - | -
D sorbitol transport via PEPPyr PTS, periplasmatic | Phosphoenolpyruvate [cytosol] + D-glucitol [periplasm] => Pyruvate [cytosol] + D-Sorbitol 6-phosphate [cytosol] | several | - | - | -
beta-glucuronidase reaction product export Sb-611855 (Intermediate Of M3), periplasmatic | Sb-611855 (Intermediate Of M3) [cytosol] => Sb-611855 (Intermediate Of M3) [periplasm] | several | - | - | -
Sb-611855 (Intermediate Of M3) diffusion extracellular to periplasm | Sb-611855 (Intermediate Of M3) [extracellular space] <=> Sb-611855 (Intermediate Of M3) [periplasm] | several | - | - | -
beta-glucuronidase reaction product export Sb_Y (Intermediate Of M4), periplasmatic | Sb_Y (Intermediate Of M4) [cytosol] => Sb_Y (Intermediate Of M4) [periplasm] | several | - | - | -

Subsystem: Transport, periplasmatic